# Microbial metabolism in diverse environments - Alkalihalophilus pseudofirmus (part 1 of 2)
KEGG pathway bpf01120
Organism: Alkalihalophilus pseudofirmus (Prokaryotes > Bacteria > Bacilli > Alkalihalophilus)
Genes are placed on KEGG's reference pathway by orthology. The organism may not use every step.
Class: Pathway map

Catechol meta-cleavage, catechol => acetyl-CoA / 4-methylcatechol => propanoyl-CoA (module M00569, complete in this genome):
(1) Catechol <=> 2-Hydroxymuconate semialdehyde. Catechol + Oxygen <=> 2-Hydroxymuconate semialdehyde (R00816, EC 1.13.11.2). Catalysed by catechol 2,3-dioxygenase: BpOF4_17485.
(2) 2-Hydroxymuconate semialdehyde <=> 2-Hydroxymuconate. 2-Hydroxymuconate semialdehyde + NAD+ + H2O <=> 2-Hydroxymuconate + NADH + H+ (R02762, EC 1.2.1.85). Catalysed by aminomuconate-semialdehyde/2-hydroxymuconate-6-semialdehyde dehydrogenase: BpOF4_12595.
(3) 2-Hydroxymuconate <=> gamma-Oxalocrotonate (R03966, EC 5.3.2.6). Catalysed by 4-oxalocrotonate tautomerase: BpOF4_07175, BpOF4_12620.
(4) gamma-Oxalocrotonate <=> 2-Hydroxy-2,4-pentadienoate. gamma-Oxalocrotonate <=> 2-Hydroxy-2,4-pentadienoate + CO2 (R02602, EC 4.1.1.77). Catalysed by 2-oxo-3-hexenedioate decarboxylase: BpOF4_12615.
(5) 2-Hydroxy-2,4-pentadienoate <=> 4-Hydroxy-2-oxopentanoate. 2-Hydroxy-2,4-pentadienoate + H2O <=> 4-Hydroxy-2-oxopentanoate (R02601, EC 4.2.1.80). Catalysed by 2-keto-4-pentenoate hydratase: BpOF4_12600.
(6) 4-Hydroxy-2-oxopentanoate <=> Pyruvate + Acetaldehyde. Acetaldehyde + Pyruvate <=> 4-Hydroxy-2-oxopentanoate (R00750, EC 4.1.3.39). Catalysed by 4-hydroxy 2-oxovalerate aldolase: BpOF4_12610.
(7) Acetaldehyde <=> Acetyl-CoA. Acetaldehyde + CoA + NAD+ <=> Acetyl-CoA + NADH + H+ (R00228, EC 1.2.1.10). Catalysed by acetaldehyde dehydrogenase: BpOF4_12605.
(8) New starting compound: 4-Methylcatechol <=> 2-Hydroxy-5-methyl-cis,cis-muconic semialdehyde. 4-Methylcatechol + Oxygen <=> 2-Hydroxy-5-methyl-cis,cis-muconic semialdehyde (R05295, EC 1.13.11.2). Catalysed by catechol 2,3-dioxygenase: BpOF4_17485.
(9) 2-Hydroxy-5-methyl-cis,cis-muconic semialdehyde <=> 2-Hydroxy-5-methyl-cis,cis-muconate. 2-Hydroxy-5-methyl-cis,cis-muconic semialdehyde + NAD+ + H2O <=> 2-Hydroxy-5-methyl-cis,cis-muconate + NADH + H+ (R05353, EC 1.2.1.85). Catalysed by aminomuconate-semialdehyde/2-hydroxymuconate-6-semialdehyde dehydrogenase: BpOF4_12595.
(10) 2-Hydroxy-5-methyl-cis,cis-muconate <=> 2-Oxo-5-methyl-cis-muconate (R05389, EC 5.3.2.6). Catalysed by 4-oxalocrotonate tautomerase: BpOF4_07175, BpOF4_12620.
(11) 2-Oxo-5-methyl-cis-muconate <=> 2-Hydroxy-cis-hex-2,4-dienoate. 2-Oxo-5-methyl-cis-muconate <=> 2-Hydroxy-cis-hex-2,4-dienoate + CO2 (R05374, EC 4.1.1.77). Catalysed by 2-oxo-3-hexenedioate decarboxylase: BpOF4_12615.
(12) 2-Hydroxy-cis-hex-2,4-dienoate <=> 4-Hydroxy-2-oxohexanoic acid. Reaction R05864. No gene is listed for this step.
(13) 4-Hydroxy-2-oxohexanoic acid <=> Pyruvate + Propanal. Reaction R05298. No gene is listed for this step.
(14) Propanal <=> Propanoyl-CoA. Reaction R09097. No gene is listed for this step.

Ectoine biosynthesis, aspartate => ectoine (module M00033, complete in this genome):
(1) L-Aspartate <=> 4-Phospho-L-aspartate. ATP + L-Aspartate <=> ADP + 4-Phospho-L-aspartate (R00480, EC 2.7.2.4). Catalysed by aspartate kinase: lysC (BpOF4_03135), yclM (BpOF4_14440), dapG (BpOF4_19665).
(2) 4-Phospho-L-aspartate <=> L-Aspartate 4-semialdehyde. L-Aspartate 4-semialdehyde + Orthophosphate + NADP+ <=> 4-Phospho-L-aspartate + NADPH + H+ (R02291, EC 1.2.1.11). Catalysed by aspartate-semialdehyde dehydrogenase: asd (BpOF4_19670).
(3) L-Aspartate 4-semialdehyde <=> L-2,4-Diaminobutanoate. L-Glutamate + L-Aspartate 4-semialdehyde <=> 2-Oxoglutarate + L-2,4-Diaminobutanoate (R06977, EC 2.6.1.76). Catalysed by diaminobutyrate-2-oxoglutarate transaminase: ectB (BpOF4_10770).
(4) L-2,4-Diaminobutanoate <=> N(gamma)-Acetyldiaminobutyrate. L-2,4-Diaminobutanoate + Acetyl-CoA <=> N(gamma)-Acetyldiaminobutyrate + CoA (R06978, EC 2.3.1.178). Catalysed by L-2,4-diaminobutyric acid acetyltransferase: ectA (BpOF4_10775).
(5) N(gamma)-Acetyldiaminobutyrate <=> Ectoine. N(gamma)-Acetyldiaminobutyrate <=> H2O + Ectoine (R06979, EC 4.2.1.108). Catalysed by L-ectoine synthase: ectC (BpOF4_10765).

Pentose phosphate pathway, non-oxidative phase, fructose-6P => ribose-5P (module M00007, complete in this genome):
(1) D-Fructose 6-phosphate + D-Glyceraldehyde 3-phosphate <=> D-Erythrose 4-phosphate + D-Xylulose 5-phosphate (R01067, EC 2.2.1.1). Catalysed by transketolase: tkt (BpOF4_19425).
(2) D-Erythrose 4-phosphate + D-Fructose 6-phosphate <=> Sedoheptulose 7-phosphate + D-Glyceraldehyde 3-phosphate. Sedoheptulose 7-phosphate + D-Glyceraldehyde 3-phosphate <=> D-Erythrose 4-phosphate + D-Fructose 6-phosphate (R08575, EC 2.2.1.2). Catalysed by transaldolase: ywjH (BpOF4_07005).
(3) Sedoheptulose 7-phosphate + D-Glyceraldehyde 3-phosphate <=> D-Ribose 5-phosphate + D-Xylulose 5-phosphate (R01641, EC 2.2.1.1). Catalysed by transketolase: tkt.
(4) D-Xylulose 5-phosphate <=> D-Ribulose 5-phosphate. D-Ribulose 5-phosphate <=> D-Xylulose 5-phosphate (R01529, EC 5.1.3.1). Catalysed by ribulose-phosphate 3-epimerase: rpeA (BpOF4_00415).
(5) D-Ribulose 5-phosphate <=> D-Ribose 5-phosphate. D-Ribose 5-phosphate <=> D-Ribulose 5-phosphate (R01056, EC 5.3.1.6). Catalysed by ribose 5-phosphate isomerase B: rpiB (BpOF4_06330), BpOF4_06920.

Assimilatory sulfate reduction, sulfate => H2S (module M00176, complete in this genome):
(1) Sulfate <=> Adenylyl sulfate. ATP + Sulfate <=> Diphosphate + Adenylyl sulfate (R00529, EC 2.7.7.4). Catalysed by sulfate adenylyltransferase: satA (BpOF4_14380).
(2) Adenylyl sulfate <=> 3'-Phosphoadenylyl sulfate. ATP + Adenylyl sulfate <=> ADP + 3'-Phosphoadenylyl sulfate (R00509, EC 2.7.1.25). Catalysed by adenylylsulfate kinase: cysN (BpOF4_14390).
(3) 3'-Phosphoadenylyl sulfate <=> Sulfite. Thioredoxin + 3'-Phosphoadenylyl sulfate <=> Thioredoxin disulfide + Sulfite + Adenosine 3',5'-bisphosphate (R02021, EC 1.8.4.8). Catalysed by phosphoadenosine phosphosulfate reductase: cysH (BpOF4_14375).
(4) Sulfite <=> Hydrogen sulfide. Hydrogen sulfide + 3 NADP+ + 3 H2O <=> Sulfite + 3 NADPH + 3 H+ (R00858, EC 1.8.1.2). Catalysed by sulfite reductase (NADPH) flavoprotein alpha-component: cysJ (BpOF4_16930); sulfite reductase (NADPH) hemoprotein beta-component: cysI (BpOF4_16925).

Assimilatory nitrate reduction, nitrate => ammonia (module M00531, complete in this genome):
(1) Nitrate <=> Nitrite. Nitrite + Acceptor + H2O <=> Nitrate + Reduced acceptor (R00798, EC 1.7.99.-). Catalysed by assimilatory nitrate reductase catalytic subunit: nasC (BpOF4_05470).
(2) Nitrite <=> Ammonia. Ammonia + 3 NAD+ + 2 H2O <=> Nitrite + 3 NADH + 3 H+ (R00787, EC 1.7.1.4). Catalysed by nitrite reductase [NAD(P)H] small subunit: nasE (BpOF4_05570); nitrite reductase [NAD(P)H] large subunit: nasB (BpOF4_05475), nasD (BpOF4_05575). Alternatively: Ammonia + 3 NADP+ + 2 H2O <=> Nitrite + 3 NADPH + 3 H+ (R00789, EC 1.7.1.4). Catalysed by nitrite reductase [NAD(P)H] small subunit: nasE; nitrite reductase [NAD(P)H] large subunit: nasB, nasD.

Phosphate acetyltransferase-acetate kinase pathway, acetyl-CoA => acetate (module M00579, complete in this genome):
(1) Acetyl-CoA <=> Acetyl phosphate. Acetyl-CoA + Orthophosphate <=> CoA + Acetyl phosphate (R00230, EC 2.3.1.8). Catalysed by phosphate acetyltransferase: eutD (BpOF4_07210).
(2) Acetyl phosphate <=> Acetate. ATP + Acetate <=> ADP + Acetyl phosphate (R00315, EC 2.7.2.1). Catalysed by acetate kinase: ackA (BpOF4_03500).

CAM (Crassulacean acid metabolism), dark (module M00168, complete in this genome):
(1) Phosphoenolpyruvate + CO2 <=> Oxaloacetate. Orthophosphate + Oxaloacetate <=> H2O + Phosphoenolpyruvate + CO2 (R00345, EC 4.1.1.31). Catalysed by phosphoenolpyruvate carboxylase: pepC (BpOF4_12860).
(2) Oxaloacetate <=> (S)-Malate. (S)-Malate + NAD+ <=> Oxaloacetate + NADH + H+ (R00342, EC 1.1.1.37). Catalysed by malate dehydrogenase: mdhA (BpOF4_03355), mdhA2 (BpOF4_12510).

Reductive pentose phosphate cycle (Calvin cycle) (module M00165, partly present):
(1) CO2 + D-Ribulose 1,5-bisphosphate <=> 3-Phospho-D-glycerate. Reaction R00024. No gene is listed for this step.
(2) 3-Phospho-D-glycerate <=> 3-Phospho-D-glyceroyl phosphate. ATP + 3-Phospho-D-glycerate <=> ADP + 3-Phospho-D-glyceroyl phosphate (R01512, EC 2.7.2.3). Catalysed by phosphoglycerate kinase: pgk (BpOF4_05285).
(3) 3-Phospho-D-glyceroyl phosphate <=> D-Glyceraldehyde 3-phosphate. D-Glyceraldehyde 3-phosphate + Orthophosphate + NAD+ <=> 3-Phospho-D-glyceroyl phosphate + NADH + H+ (R01061, EC 1.2.1.12, 1.2.1.59). Catalysed by glyceraldehyde 3-phosphate dehydrogenase (phosphorylating): BpOF4_05290; glyceraldehyde-3-phosphate dehydrogenase (NAD(P)+) (phosphorylating): gapB (BpOF4_03310). Alternatively: D-Glyceraldehyde 3-phosphate + Orthophosphate + NADP+ <=> 3-Phospho-D-glyceroyl phosphate + NADPH + H+ (R01063, EC 1.2.1.59). Catalysed by glyceraldehyde-3-phosphate dehydrogenase (NAD(P)+) (phosphorylating): gapB.
(4) D-Glyceraldehyde 3-phosphate <=> Glycerone phosphate (R01015, EC 5.3.1.1). Catalysed by triosephosphate isomerase (TIM): tpiA (BpOF4_05280).
(5) D-Glyceraldehyde 3-phosphate + Glycerone phosphate <=> D-Fructose 1,6-bisphosphate. D-Fructose 1,6-bisphosphate <=> Glycerone phosphate + D-Glyceraldehyde 3-phosphate (R01068, EC 4.1.2.13). Catalysed by fructose-bisphosphate aldolase, class II: fbaA (BpOF4_07010).
(6) D-Fructose 1,6-bisphosphate <=> D-Fructose 6-phosphate. D-Fructose 1,6-bisphosphate + H2O <=> D-Fructose 6-phosphate + Orthophosphate (R00762, EC 3.1.3.11). Catalysed by fructose-1,6-bisphosphatase II: glpX (BpOF4_04925), glpX (BpOF4_06995).
(7) D-Fructose 6-phosphate + D-Glyceraldehyde 3-phosphate <=> D-Erythrose 4-phosphate + D-Xylulose 5-phosphate. Reaction R01067 (tkt), as in step 1 of module M00007.
(8) D-Erythrose 4-phosphate + Glycerone phosphate <=> Sedoheptulose 1,7-bisphosphate. Sedoheptulose 1,7-bisphosphate <=> Glycerone phosphate + D-Erythrose 4-phosphate (R01829, EC 4.1.2.13). Catalysed by fructose-bisphosphate aldolase, class II: fbaA.
(9) From the product of step 7: D-Erythrose 4-phosphate + D-Fructose 6-phosphate <=> Sedoheptulose 7-phosphate + D-Glyceraldehyde 3-phosphate. Reaction R08575 (ywjH), as in step 2 of module M00007.
(10) From the product of step 8: Sedoheptulose 1,7-bisphosphate <=> Sedoheptulose 7-phosphate. Reaction R01845. No gene is listed for this step.
(11) Sedoheptulose 7-phosphate + D-Glyceraldehyde 3-phosphate <=> D-Ribose 5-phosphate + D-Xylulose 5-phosphate. Reaction R01641 (tkt), as in step 3 of module M00007.
(12) D-Ribose 5-phosphate <=> D-Ribulose 5-phosphate. Reaction R01056 (rpiB, BpOF4_06920), as in step 5 of module M00007.
(13) From the product of step 11: D-Xylulose 5-phosphate <=> D-Ribulose 5-phosphate. Reaction R01529 (rpeA), as in step 4 of module M00007.
(14) D-Ribulose 5-phosphate <=> D-Ribulose 1,5-bisphosphate. Reaction R01523. No gene is listed for this step.

Reductive citrate cycle (Arnon-Buchanan cycle) (module M00173, partly present):
(1) Acetyl-CoA <=> Pyruvate. 2 Reduced ferredoxin + Acetyl-CoA + CO2 + 2 H+ <=> 2 Oxidized ferredoxin + Pyruvate + CoA (R01196, EC 1.2.7.11). Catalysed by 2-oxoglutarate/2-oxoacid ferredoxin oxidoreductase subunit alpha: porA (BpOF4_19540); 2-oxoglutarate/2-oxoacid ferredoxin oxidoreductase subunit beta: porB (BpOF4_19535).
(2) Pyruvate <=> Phosphoenolpyruvate. Reaction R00199 or R00206. No gene is listed for this step.
(3) Phosphoenolpyruvate <=> Oxaloacetate. Reaction R00345 (pepC), as in step 1 of module M00168.
  Alternative to steps 2-3: Pyruvate <=> Oxaloacetate. ATP + Pyruvate + HCO3- <=> ADP + Orthophosphate + Oxaloacetate (R00344, EC 6.4.1.1). Catalysed by pyruvate carboxylase: pycA (BpOF4_00940).
(4) Oxaloacetate <=> (S)-Malate. Reaction R00342 (mdhA, mdhA2), as in step 2 of module M00168.
(5) (S)-Malate <=> Fumarate. (S)-Malate <=> Fumarate + H2O (R01082, EC 4.2.1.2). Catalysed by fumarate hydratase, class I: fumA (BpOF4_10680); fumarate hydratase, class II: citG (BpOF4_14095).
(6) Fumarate <=> Succinate. Quinone + Succinate <=> Hydroquinone + Fumarate (R02164, EC 1.3.5.1). Catalysed by succinate dehydrogenase flavoprotein subunit: sdhA (BpOF4_03115); succinate dehydrogenase iron-sulfur subunit: sdhB (BpOF4_03110); succinate dehydrogenase cytochrome b subunit: sdhC (BpOF4_03120).
(7) Succinate <=> Succinyl-CoA. ATP + Succinate + CoA <=> ADP + Orthophosphate + Succinyl-CoA (R00405, EC 6.2.1.5). Catalysed by succinyl-CoA synthetase alpha subunit: sucD (BpOF4_00250); succinyl-CoA synthetase beta subunit: sucC (BpOF4_00255).
(8) Succinyl-CoA <=> 2-Oxoglutarate. 2 Reduced ferredoxin + Succinyl-CoA + CO2 + 2 H+ <=> 2 Oxidized ferredoxin + 2-Oxoglutarate + CoA (R01197, EC 1.2.7.11, 1.2.7.3). Catalysed by 2-oxoglutarate/2-oxoacid ferredoxin oxidoreductase subunit alpha: porA; 2-oxoglutarate/2-oxoacid ferredoxin oxidoreductase subunit beta: porB.
(9) 2-Oxoglutarate <=> Isocitrate. Isocitrate + NADP+ <=> 2-Oxoglutarate + CO2 + NADPH + H+ (R00267, EC 1.1.1.42). Catalysed by isocitrate dehydrogenase: icdA (BpOF4_03360).
(10) Isocitrate <=> cis-Aconitate. Isocitrate <=> cis-Aconitate + H2O (R01900, EC 4.2.1.3). Catalysed by aconitate hydratase: citB (BpOF4_19280).
(11) cis-Aconitate <=> Citrate. Citrate <=> cis-Aconitate + H2O (R01325, EC 4.2.1.3). Catalysed by aconitate hydratase: citB.
(12) Citrate <=> (3S)-Citryl-CoA. Reaction R01322. No gene is listed for this step.
(13) (3S)-Citryl-CoA <=> Oxaloacetate + Acetyl-CoA. Reaction R00354. No gene is listed for this step.

Pentose phosphate pathway (Pentose phosphate cycle) (module M00004, partly present):
(1) beta-D-Glucose 6-phosphate <=> D-Glucono-1,5-lactone 6-phosphate. Reaction R02736 or R10907. No gene is listed for this step.
(2) D-Glucono-1,5-lactone 6-phosphate <=> 6-Phospho-D-gluconate. Reaction R02035. No gene is listed for this step.
(3) 6-Phospho-D-gluconate <=> D-Ribulose 5-phosphate. 6-Phospho-D-gluconate + NADP+ <=> D-Ribulose 5-phosphate + CO2 + NADPH + H+ (R01528, EC 1.1.1.44). Catalysed by 6-phosphogluconate dehydrogenase: BpOF4_01170. Alternatively: 6-Phospho-D-gluconate + NAD+ <=> D-Ribulose 5-phosphate + CO2 + NADH + H+ (R10221, EC 1.1.1.343). Catalysed by 6-phosphogluconate dehydrogenase: BpOF4_01170.
(4) D-Ribulose 5-phosphate <=> D-Xylulose 5-phosphate. Reaction R01529 (rpeA), as in step 4 of module M00007.
(5) From the product of step 3: D-Ribulose 5-phosphate <=> D-Ribose 5-phosphate. Reaction R01056 (rpiB, BpOF4_06920), as in step 5 of module M00007.
(6) D-Ribose 5-phosphate + D-Xylulose 5-phosphate <=> Sedoheptulose 7-phosphate + D-Glyceraldehyde 3-phosphate. Reaction R01641 (tkt), as in step 3 of module M00007.
(7) Sedoheptulose 7-phosphate + D-Glyceraldehyde 3-phosphate <=> D-Erythrose 4-phosphate + D-Fructose 6-phosphate. Reaction R08575 (ywjH), as in step 2 of module M00007.
(8) D-Erythrose 4-phosphate + D-Xylulose 5-phosphate <=> D-Fructose 6-phosphate + D-Glyceraldehyde 3-phosphate. Reaction R01067 (tkt), as in step 1 of module M00007.
(9) D-Fructose 6-phosphate <=> alpha-D-Glucose 6-phosphate. alpha-D-Glucose 6-phosphate <=> D-Fructose 6-phosphate (R13199, EC 5.3.1.9). Catalysed by glucose-6-phosphate isomerase: pgi (BpOF4_04585).
(10) alpha-D-Glucose 6-phosphate <=> beta-D-Glucose 6-phosphate (R02739, EC 5.3.1.9). Catalysed by glucose-6-phosphate isomerase: pgi.

Methylcitrate cycle (module M00982, partly present):
(1) Oxaloacetate + Propanoyl-CoA <=> 2-Methylcitrate. 2-Methylcitrate + CoA <=> Propanoyl-CoA + Oxaloacetate + H2O (R00931, EC 2.3.3.5). Catalysed by 2-methylcitrate synthase: citZ (BpOF4_03365).
(2) 2-Methylcitrate <=> 2-Methyl-trans-aconitate. Reaction R11263. No gene is listed for this step.
(3) 2-Methyl-trans-aconitate <=> (Z)-But-2-ene-1,2,3-tricarboxylate. Reaction R11264. No gene is listed for this step.
(4) (Z)-But-2-ene-1,2,3-tricarboxylate <=> (2S,3R)-3-Hydroxybutane-1,2,3-tricarboxylate. (2S,3R)-3-Hydroxybutane-1,2,3-tricarboxylate <=> (Z)-But-2-ene-1,2,3-tricarboxylate + H2O (R04425, EC 4.2.1.99). Catalysed by aconitate hydratase A / 2-methylisocitrate dehydratase: citB.
(5) (2S,3R)-3-Hydroxybutane-1,2,3-tricarboxylate <=> Succinate. (2S,3R)-3-Hydroxybutane-1,2,3-tricarboxylate <=> Pyruvate + Succinate (R00409, EC 4.1.3.30). Catalysed by isocitrate/methylisocitrate lyase: aceA (BpOF4_01185).
(6) Succinate <=> Fumarate. Reaction R02164 (sdhA, sdhB, sdhC), as in step 6 of module M00173.
(7) Fumarate <=> (S)-Malate. Reaction R01082 (fumA, citG), as in step 5 of module M00173.
(8) (S)-Malate <=> Oxaloacetate. Reaction R00342 (mdhA, mdhA2), as in step 2 of module M00168. Alternatively: (S)-Malate + Quinone <=> Oxaloacetate + Hydroquinone (R00361, EC 1.1.5.4). Catalysed by malate dehydrogenase (quinone): mqoA (BpOF4_07745).

Further reactions:
  Acetyl-CoA <=> Malonyl-CoA. ATP + Acetyl-CoA + HCO3- <=> ADP + Orthophosphate + Malonyl-CoA (R00742, EC 6.4.1.2). Catalysed by acetyl-CoA carboxylase, biotin carboxylase subunit: accC (BpOF4_01540), accA (BpOF4_11290); acetyl-CoA carboxylase carboxyl transferase subunit alpha: accA (BpOF4_03390); acetyl-CoA carboxylase carboxyl transferase subunit beta: accB (BpOF4_03395); acetyl-CoA carboxylase biotin carboxyl carrier protein: accB (BpOF4_01545), accB (BpOF4_02455), accB (BpOF4_11295).
  Propenoyl-CoA <=> Propanoyl-CoA. Propanoyl-CoA + NADP+ <=> Propenoyl-CoA + NADPH + H+ (R00919, EC 1.3.1.-). Catalysed by acrylyl-CoA reductase (NADPH): BpOF4_18715.
  Propanoyl-CoA <=> (S)-Methylmalonyl-CoA. ATP + Propanoyl-CoA + HCO3- <=> ADP + Orthophosphate + (S)-Methylmalonyl-CoA (R01859, EC 6.4.1.3). Catalysed by propionyl-CoA carboxylase beta subunit: mcmA (BpOF4_02450).
  (S)-Methylmalonyl-CoA <=> (R)-Methylmalonyl-CoA. (R)-Methylmalonyl-CoA <=> (S)-Methylmalonyl-CoA (R02765, EC 5.1.99.1). Catalysed by methylmalonyl-CoA/ethylmalonyl-CoA epimerase: gloA2 (BpOF4_14285).
  (R)-Methylmalonyl-CoA <=> Succinyl-CoA (R00833, EC 5.4.99.2). Catalysed by methylmalonyl-CoA mutase: mcmC (BpOF4_02440), mcmB (BpOF4_02445).
  Crotonoyl-CoA <=> (S)-3-Hydroxybutanoyl-CoA. (S)-3-Hydroxybutanoyl-CoA <=> Crotonoyl-CoA + H2O (R03026, EC 4.2.1.17). Catalysed by enoyl-CoA hydratase: BpOF4_03160.
  (S)-3-Hydroxybutanoyl-CoA <=> Acetoacetyl-CoA. (S)-3-Hydroxybutanoyl-CoA + NAD+ <=> Acetoacetyl-CoA + NADH + H+ (R01975, EC 1.1.1.35). Catalysed by 3-hydroxyacyl-CoA dehydrogenase: fadB (BpOF4_05120).
  Acetoacetyl-CoA <=> Acetyl-CoA. 2 Acetyl-CoA <=> CoA + Acetoacetyl-CoA (R00238, EC 2.3.1.16, 2.3.1.9). Catalysed by acetyl-CoA C-acetyltransferase: atoB (BpOF4_07060), atoB (BpOF4_13415), BpOF4_16085, BpOF4_17665; acetyl-CoA acyltransferase: fadA (BpOF4_05115), BpOF4_18515.
  (R)-3-Hydroxybutanoyl-CoA <=> Crotonoyl-CoA. (R)-3-Hydroxybutanoyl-CoA <=> Crotonoyl-CoA + H2O (R03027, EC 4.2.1.55). Catalysed by 3-hydroxybutyryl-CoA dehydratase: maoC (BpOF4_13420).
  (2S)-Ethylmalonyl-CoA <=> (2R)-Ethylmalonyl-CoA (R09979, EC 5.1.99.1). Catalysed by methylmalonyl-CoA/ethylmalonyl-CoA epimerase: gloA2.
  Oxaloacetate + Acetyl-CoA <=> Citrate. Citrate + CoA <=> Acetyl-CoA + H2O + Oxaloacetate (R00351, EC 2.3.3.1, 2.3.3.5). Catalysed by citrate synthase: citZ.
  Isocitrate <=> Oxalosuccinate. Isocitrate + NADP+ <=> Oxalosuccinate + NADPH + H+ (R01899, EC 1.1.1.42). Catalysed by isocitrate dehydrogenase: icdA.
  Oxalosuccinate <=> 2-Oxoglutarate. Oxalosuccinate <=> 2-Oxoglutarate + CO2 (R00268, EC 1.1.1.42). Catalysed by isocitrate dehydrogenase: icdA.
  2-Oxoglutarate <=> L-Glutamate. L-Glutamate + NADP+ + H2O <=> 2-Oxoglutarate + Ammonia + NADPH + H+ (R00248, EC 1.4.1.13, 1.4.1.3, 1.4.1.4). Catalysed by glutamate dehydrogenase (NAD(P)+): gdhA (BpOF4_10405); glutamate dehydrogenase (NADP+): gdhA (BpOF4_12415); glutamate synthase (NADPH) large chain: gltA (BpOF4_15820); glutamate synthase (NADPH) small chain: gltB (BpOF4_15825).
  5-Oxopentanoate <=> Glutarate. 5-Oxopentanoate + NAD+ + H2O <=> Glutarate + NADH + H+ (R02401, EC 1.2.1.20). Catalysed by succinate-semialdehyde dehydrogenase / glutarate-semialdehyde dehydrogenase: gabD (BpOF4_10990).
  Glycine <=> L-Serine. 5,10-Methylenetetrahydrofolate + Glycine + H2O <=> Tetrahydrofolate + L-Serine (R00945, EC 2.1.2.1). Catalysed by glycine hydroxymethyltransferase: glyA (BpOF4_06910).
  Hydroxypyruvate <=> D-Glycerate. D-Glycerate + NAD+ <=> Hydroxypyruvate + NADH + H+ (R01388, EC 1.1.1.26, 1.1.1.81). Catalysed by glyoxylate reductase: BpOF4_04220, BpOF4_21534; glyoxylate/hydroxypyruvate reductase: BpOF4_16080.
  D-Glycerate <=> 2-Phospho-D-glycerate. D-Glycerate + ATP <=> 2-Phospho-D-glycerate + ADP (R08572, EC 2.7.1.165). Catalysed by glycerate 2-kinase: glxK (BpOF4_09340).
  2-Phospho-D-glycerate <=> Phosphoenolpyruvate. 2-Phospho-D-glycerate <=> Phosphoenolpyruvate + H2O (R00658, EC 4.2.1.11). Catalysed by enolase 1/2/3: eno (BpOF4_05270).
  2-(1,2-Epoxy-1,2-dihydrophenyl)acetyl-CoA <=> 2-Oxepin-2(3H)-ylideneacetyl-CoA (R09837, EC 5.3.3.18). Catalysed by 2-(1,2-epoxy-1,2-dihydrophenyl)acetyl-CoA isomerase: BpOF4_07215, BpOF4_13585.
  3-Oxo-5,6-dehydrosuberyl-CoA <=> 5-Carboxy-2-pentenoyl-CoA. 3-Oxo-5,6-dehydrosuberyl-CoA + CoA <=> 5-Carboxy-2-pentenoyl-CoA + Acetyl-CoA (R09839, EC 2.3.1.223). Catalysed by 2-(1,2-epoxy-1,2-dihydrophenyl)acetyl-CoA isomerase: BpOF4_07215, BpOF4_13585.
  (3S)-3-Hydroxyadipyl-CoA <=> 3-Oxoadipyl-CoA. (3S)-3-Hydroxyadipyl-CoA + NAD+ <=> 3-Oxoadipyl-CoA + NADH + H+ (R06941, EC 1.1.1.157). Catalysed by 3-hydroxybutyryl-CoA dehydrogenase: hbd (BpOF4_07055), BpOF4_13555.
  3-Oxoadipyl-CoA <=> Succinyl-CoA. Succinyl-CoA + Acetyl-CoA <=> CoA + 3-Oxoadipyl-CoA (R00829, EC 2.3.1.16). Catalysed by acetyl-CoA acyltransferase: fadA, BpOF4_18515.
  Acetate <=> Acetyl-CoA. ATP + Acetate + CoA <=> AMP + Diphosphate + Acetyl-CoA (R00235, EC 6.2.1.1). Catalysed by acetyl-CoA synthetase: acsA (BpOF4_03545), acsA2 (BpOF4_03790), acsA (BpOF4_11320).
  10-Formyltetrahydrofolate <=> 5,10-Methenyltetrahydrofolate. 5,10-Methenyltetrahydrofolate + H2O <=> 10-Formyltetrahydrofolate + H+ (R01655, EC 3.5.4.9). Catalysed by methylenetetrahydrofolate dehydrogenase (NADP+) / methenyltetrahydrofolate cyclohydrolase: folD (BpOF4_01525).
  5,10-Methenyltetrahydrofolate <=> 5,10-Methylenetetrahydrofolate. 5,10-Methylenetetrahydrofolate + NADP+ <=> 5,10-Methenyltetrahydrofolate + NADPH (R01220, EC 1.5.1.5). Catalysed by methylenetetrahydrofolate dehydrogenase (NADP+) / methenyltetrahydrofolate cyclohydrolase: folD.
  5,10-Methylenetetrahydrofolate <=> 5-Methyltetrahydrofolate. 5-Methyltetrahydrofolate + NAD+ <=> 5,10-Methylenetetrahydrofolate + NADH + H+ (R07168, EC 1.5.1.54). Catalysed by methionine synthase / methylenetetrahydrofolate reductase (NADH): yitJ (BpOF4_15300).
  (2R)-O-Phospho-3-sulfolactate <=> (2R)-3-Sulfolactate. (2R)-O-Phospho-3-sulfolactate + H2O <=> (2R)-3-Sulfolactate + Orthophosphate (R05789, EC 3.1.3.71). Catalysed by 2-phosphosulfolactate phosphatase: BpOF4_13570.
  (2R)-3-Sulfolactate <=> 3-Sulfopyruvate. (2R)-3-Sulfolactate + NAD+ <=> 3-Sulfopyruvate + NADH + H+ (R07136, EC 1.1.1.37). Catalysed by malate dehydrogenase: mdhA, mdhA2.
  3,4-Dihydroxyphenylacetate <=> 2-Hydroxy-5-carboxymethylmuconate semialdehyde. 3,4-Dihydroxyphenylacetate + Oxygen <=> 2-Hydroxy-5-carboxymethylmuconate semialdehyde (R03303, EC 1.13.11.15). Catalysed by 3,4-dihydroxyphenylacetate 2,3-dioxygenase: BpOF4_12625.
  Ascorbate <=> L-Ascorbate 6-phosphate. Protein N(pi)-phospho-L-histidine + Ascorbate <=> Protein histidine + L-Ascorbate 6-phosphate (R07671, EC 2.7.1.194). Catalysed by ascorbate PTS system EIIB component: BpOF4_16260; ascorbate PTS system EIIC component: ulaA (BpOF4_16265).
